Cardiolipin Biosynthesis CL(a-13:0/i-14:0/18:2(9Z,11Z)/a-15:0) (SMP0045901, PW046807)

Organism: Homo sapiens
Category: Disease

Description:
Cardiolipin (CL) is an important component of the inner mitochondrial membrane where it constitutes about 20% of the total lipid composition. It is essential for the optimal function of numerous enzymes that are involved in mitochondrial energy metabolism. (Wikipedia) Cardiolipin biosynthesis occurs mainly in the mitochondria, but there also exists an alternative synthesis route for CDP-diacylglycerol that takes place in the endoplasmic reticulum. This second route may supplement this pathway. All membrane-localized enzymes are coloured dark green in the image. First, dihydroxyacetone phosphate (or glycerone phosphate) from glycolysis is used by the cytosolic enzyme glycerol-3-phosphate dehydrogenase [NAD(+)] to synthesize sn-glycerol 3-phosphate. Second, the mitochondrial outer membrane enzyme glycerol-3-phosphate acyltransferase esterifies an acyl-group to the sn-1 position of sn-glycerol 3-phosphate to form 1-acyl-sn-glycerol 3-phosphate (lysophosphatidic acid or LPA). Third, the enzyme 1-acyl-sn-glycerol-3-phosphate acyltransferase converts LPA into phosphatidic acid (PA or 1,2-diacyl-sn-glycerol 3-phosphate) by esterifying an acyl-group to the sn-2 position of the glycerol backbone. PA is then transferred to the inner mitochondrial membrane to continue cardiolipin synthesis. Fourth, magnesium-dependent phosphatidate cytidylyltransferase catalyzes the conversion of PA into CDP-diacylglycerol. Fifth, CDP-diacylglycerol--glycerol-3-phosphate 3-phosphatidyltransferase synthesizes phosphatidylglycerophosphate (PGP). Sixth, phosphatidylglycerophosphatase and protein-tyrosine phosphatase dephosphorylates PGP to form phosphatidylglycerol (PG). Last, cardiolipin synthase catalyzes the synthesis of cardiolipin by transferring a phosphatidyl group from a second CDP-diacylglycerol to PG. It requires a divalent metal cation cofactor. Newly synthesized cardiolipins undergo remodeling, a process carried out by the enzyme tafazzin. A mutated tafazzin gene disrupts this post-synthetic remodeling and causes Barth syndrome (BTHS), an X-linked human disease (PMID: 16973164). BTHS patients seem to lack acyl specificity and consequently, many potential cardiolipin species can exist (PMID: 16226238).

Steps:
1. NADH + Dihydroxyacetone phosphate + Hydrogen Ion => NAD + Glycerol 3-phosphate; catalyst: Glycerol-3-phosphate dehydrogenase [NAD(+)], cytoplasmic (GPD1)
2. Anteisotridecanoyl-CoA + Glycerol 3-phosphate => Coenzyme A + LPA(a-13:0/0:0); catalyst: Glycerol-3-phosphate acyltransferase 1, mitochondrial (GPAM)
3. LPA(a-13:0/0:0) + Isotetradecanoyl-CoA => Coenzyme A + PA(a-13:0/i-14:0); catalyst: 1-acyl-sn-glycerol-3-phosphate acyltransferase epsilon (AGPAT5)
4. Cytidine triphosphate + PA(a-13:0/i-14:0) => CDP-DG(a-13:0/i-14:0) + Pyrophosphate; catalyst: Phosphatidate cytidylyltransferase 2 (CDS2); EC 2.7.7.41
5. CDP-DG(a-13:0/i-14:0) + Glycerol 3-phosphate => Cytidine monophosphate + PGP(a-13:0/i-14:0); catalyst: CDP-diacylglycerol--glycerol-3-phosphate 3-phosphatidyltransferase, mitochondrial (PGS1); EC 2.7.8.5
6. Water + PGP(a-13:0/i-14:0) => PG(a-13:0/i-14:0) + Phosphate; catalyst: Phosphatidylglycerophosphatase and protein-tyrosine phosphatase 1 (PTPMT1)
7. CDP-DG(18:2(9Z,11Z)/a-15:0) + PG(a-13:0/i-14:0) => Cytidine monophosphate + CL(a-13:0/i-14:0/18:2(9Z,11Z)/a-15:0); catalyst: Cardiolipin synthase (CRLS1)

Linked pathways:
Glycolysis via Dihydroxyacetone phosphate

Proteins:
Phosphatidate cytidylyltransferase 2 (CDS2, O95674); Cardiolipin synthase (CRLS1, Q9UJA2); CDP-diacylglycerol--glycerol-3-phosphate 3-phosphatidyltransferase, mitochondrial (PGS1, Q32NB8); Glycerol-3-phosphate acyltransferase 1, mitochondrial (GPAM, Q9HCL2); Glycerol-3-phosphate dehydrogenase [NAD(+)], cytoplasmic (GPD1, P21695); Phosphatidylglycerophosphatase and protein-tyrosine phosphatase 1 (PTPMT1, Q8WUK0); 1-acyl-sn-glycerol-3-phosphate acyltransferase epsilon (AGPAT5, Q9NUQ2)

Metabolites:
Anteisotridecanoyl-CoA; CDP-DG(18:2(9Z,11Z)/a-15:0); CDP-DG(a-13:0/i-14:0); CL(a-13:0/i-14:0/18:2(9Z,11Z)/a-15:0); Coenzyme A; Cytidine monophosphate; Cytidine triphosphate; Dihydroxyacetone phosphate; Glycerol 3-phosphate; Hydrogen Ion; Isotetradecanoyl-CoA; LPA(a-13:0/0:0); NAD; NADH; PA(a-13:0/i-14:0); PG(a-13:0/i-14:0); PGP(a-13:0/i-14:0); Phosphate; Pyrophosphate; Water

References:
PMID 16678169, PMID 21173190, PMID 22409430, PMID 18238778, PMID 16460752, PMID 24549054, PMID 7772607, PMID 14702039, PMID 17974005